One subsystem of AGORA2 Streptococcus pneumoniae NP141, a genome-scale metabolic model of Streptococcus pneumoniae NP141, version 2.01: 6 reactions and 5 genes.

1. L-arabinitol:NADP oxidoreductase, EC 1.1.1.21
   L-arabinitol + NADP+ <-> L-arabinose + H+ + NADPH  (cytosol)
   Genes: CN74_RS06445
   MetaNetX MNXR757

2. L-arabinose isomerase, EC 5.3.1.4
   L-arabinose <-> L-Ribulose  (cytosol)
   MetaNetX MNXR5440

3. 2-dehydro-3-deoxygluconokinase, EC 2.7.1.178, 2.7.1.45
   2-Dehydro-3-deoxy-D-gluconate + ATP -> 2-Dehydro-3-deoxy-D-gluconate 6-phosphate + ADP + H+  (cytosol)
   Genes: CN74_RS04630

4. L-ribulose-5-phosphate 3-epimerase, EC 5.1.3.22, 5.-.-.-
   L-Ribulose 5-phosphate <-> L-Xylulose 5-phosphate  (cytosol)
   Genes: 760883.3.1540_38.peg or 760883.3.1886_38.peg
   MetaNetX MNXR5347

5. L-ribulose-phosphate 4-epimerase, EC 5.1.3.4
   L-Ribulose 5-phosphate <-> D-xylulose 5-phosphate(2-)  (cytosol)
   Genes: CN74_RS04820
   MetaNetX MNXR4588

6. xylose isomerase, EC 5.3.1.5
   aldehydo-D-xylose <-> D-xylulose  (cytosol)
   MetaNetX MNXR93714

Subsystem: Pentose and glucuronate interconversions